# Nucleotide metabolism - Proteiniphilum saccharofermentans
KEGG pathway psac01232
Organism: Proteiniphilum saccharofermentans (Prokaryotes > Bacteria > Bacteroidota > Proteiniphilum)
Genes are placed on KEGG's reference pathway by orthology. The organism may not use every step.
Class: Pathway map

[Deoxyribonucleotide biosynthesis, ADP/GDP/CDP/UDP => dATP/dGTP/dCTP/dUTP (module M00053, complete in this genome)]
Step 1: ADP => dADP. dADP + Thioredoxin disulfide + H2O <=> Thioredoxin + ADP (R02017, EC 1.17.4.1). Catalysed by ribonucleoside-diphosphate reductase alpha chain: nrdE (PSM36_1822), PSM36_2363; ribonucleoside-diphosphate reductase beta chain: nrdF (PSM36_1821).
Step 2: dADP <=> dATP. ATP + dADP <=> ADP + dATP (R01137, EC 2.7.4.6). Catalysed by nucleoside-diphosphate kinase: ndk (PSM36_2410).
Step 3: New starting compound: GDP => dGDP. dGDP + Thioredoxin disulfide + H2O <=> GDP + Thioredoxin (R02019, EC 1.17.4.1). Catalysed by ribonucleoside-diphosphate reductase alpha chain: nrdE, PSM36_2363; ribonucleoside-diphosphate reductase beta chain: nrdF.
Step 4: dGDP <=> dGTP. ATP + dGDP <=> ADP + dGTP (R01857, EC 2.7.4.6). Catalysed by nucleoside-diphosphate kinase: ndk.
Step 5: New starting compound: CDP => dCDP. dCDP + Thioredoxin disulfide + H2O <=> Thioredoxin + CDP (R02024, EC 1.17.4.1). Catalysed by ribonucleoside-diphosphate reductase alpha chain: nrdE, PSM36_2363; ribonucleoside-diphosphate reductase beta chain: nrdF.
Step 6: dCDP <=> dCTP. ATP + dCDP <=> ADP + dCTP (R02326, EC 2.7.4.6). Catalysed by nucleoside-diphosphate kinase: ndk.
Step 7: New starting compound: UDP <=> dUDP. dUDP + Thioredoxin disulfide + H2O <=> Thioredoxin + UDP (R02018, EC 1.17.4.1). Catalysed by ribonucleoside-diphosphate reductase alpha chain: nrdE, PSM36_2363; ribonucleoside-diphosphate reductase beta chain: nrdF.
Step 8: dUDP <=> dUTP. ATP + dUDP <=> ADP + dUTP (R02331, EC 2.7.4.6). Catalysed by nucleoside-diphosphate kinase: ndk.

[Guanine ribonucleotide biosynthesis, IMP => GDP,GTP (module M00050, complete in this genome)]
Step 1: IMP => Xanthosine 5'-phosphate. IMP + NAD+ + H2O <=> Xanthosine 5'-phosphate + NADH + H+ (R01130, EC 1.1.1.205). Catalysed by IMP dehydrogenase: guaB (PSM36_3144).
Step 2: Xanthosine 5'-phosphate => GMP. ATP + Xanthosine 5'-phosphate + Ammonia <=> AMP + Diphosphate + GMP (R01230, EC 6.3.5.2). Catalysed by GMP synthase (glutamine-hydrolysing): guaA (PSM36_2551). Alternatively: ATP + Xanthosine 5'-phosphate + L-Glutamine + H2O <=> AMP + Diphosphate + GMP + L-Glutamate (R01231, EC 6.3.5.2). Catalysed by GMP synthase (glutamine-hydrolysing): guaA.
Step 3: GMP <=> GDP. ATP + GMP <=> ADP + GDP (R00332, EC 2.7.4.8). Catalysed by guanylate kinase: gmk (PSM36_1260).
Step 4: GDP <=> GTP. ATP + GDP <=> ADP + GTP (R00330, EC 2.7.4.6). Catalysed by nucleoside-diphosphate kinase: ndk.

[Pyrimidine ribonucleotide biosynthesis, UMP => UDP/UTP,CDP/CTP (module M00052, complete in this genome)]
Step 1: UMP <=> UDP. ATP + UMP <=> ADP + UDP (R00158, EC 2.7.4.22). Catalysed by uridylate kinase: pyrH (PSM36_0666).
Step 2: UDP <=> UTP. ATP + UDP <=> ADP + UTP (R00156, EC 2.7.4.6). Catalysed by nucleoside-diphosphate kinase: ndk.
Step 3: UTP => CTP. ATP + UTP + Ammonia <=> ADP + Orthophosphate + CTP (R00571, EC 6.3.4.2). Catalysed by CTP synthase: pyrG (PSM36_1352). Alternatively: ATP + UTP + L-Glutamine + H2O <=> ADP + Orthophosphate + CTP + L-Glutamate (R00573, EC 6.3.4.2). Catalysed by CTP synthase: pyrG.
Step 4: CTP <=> CDP. ATP + CDP <=> ADP + CTP (R00570, EC 2.7.4.6). Catalysed by nucleoside-diphosphate kinase: ndk.

[Adenine ribonucleotide biosynthesis, IMP => ADP,ATP (module M00049, complete in this genome)]
Step 1: IMP => N6-(1,2-Dicarboxyethyl)-AMP. GTP + IMP + L-Aspartate <=> GDP + Orthophosphate + N6-(1,2-Dicarboxyethyl)-AMP (R01135, EC 6.3.4.4). Catalysed by adenylosuccinate synthase: purA (PSM36_1415).
Step 2: N6-(1,2-Dicarboxyethyl)-AMP => AMP. N6-(1,2-Dicarboxyethyl)-AMP <=> Fumarate + AMP (R01083, EC 4.3.2.2). Catalysed by adenylosuccinate lyase: purB (PSM36_1802).
Step 3: AMP <=> ADP. ATP + AMP <=> 2 ADP (R00127, EC 2.7.4.3). Catalysed by adenylate kinase: adk (PSM36_0392).
Step 4: ADP <=> ATP. ATP + NDP <=> ADP + Nucleoside triphosphate (R00331, EC 2.7.4.6). Catalysed by nucleoside-diphosphate kinase: ndk.

[Pyrimidine deoxyribonucleotide biosynthesis, UDP => dTTP (module M00938, partly present)]
Step 1: UDP <=> dUDP. Reaction R02018 (nrdE, PSM36_2363, nrdF), as in step 7 of module M00053.
Step 2: dUDP <=> dUTP. Reaction R02331 (ndk), as in step 8 of module M00053.
Step 3: dUTP => dUMP. dUTP + H2O <=> dUMP + Diphosphate (R02100, EC 3.6.1.23). Catalysed by dUTP diphosphatase: dut (PSM36_2567).
Step 4: dUMP => dTMP. dUMP + 5,10-Methylenetetrahydrofolate <=> Dihydrofolate + dTMP (R02101, EC 2.1.1.45). Catalysed by thymidylate synthase: thyA (PSM36_2008).
Step 5: dTMP => dTDP. Reaction R02094. No gene is listed for this step.
Step 6: dTDP <=> dTTP. ATP + dTDP <=> ADP + dTTP (R02093, EC 2.7.4.6). Catalysed by nucleoside-diphosphate kinase: ndk.

[Adenine ribonucleotide degradation, AMP => Urate (module M00958, partly present)]
Step 1: AMP => IMP. Reaction R00181. No gene is listed for this step.
Step 2: IMP => Inosine. IMP + H2O <=> Inosine + Orthophosphate (R01126, EC 3.1.3.5). Catalysed by 5'-nucleotidase: PSM36_2457; 5'/3'-nucleotidase: surE (PSM36_0254).
Step 3: From the substrate of step 1: AMP => Adenosine. AMP + H2O <=> Adenosine + Orthophosphate (R00183, EC 3.1.3.5). Catalysed by 5'-nucleotidase: PSM36_2457; 5'/3'-nucleotidase: surE.
Step 4: Adenosine => Inosine. Adenosine + H2O <=> Inosine + Ammonia (R01560, EC 3.5.4.4). Catalysed by purine-nucleoside/S-methyl-5'-thioadenosine phosphorylase / adenosine deaminase: PSM36_0394.
Step 5: Inosine <=> Hypoxanthine. Inosine + Orthophosphate <=> Hypoxanthine + alpha-D-Ribose 1-phosphate (R01863, EC 2.4.2.1). Catalysed by purine-nucleoside phosphorylase: punA (PSM36_2819); purine-nucleoside/S-methyl-5'-thioadenosine phosphorylase / adenosine deaminase: PSM36_0394.
Step 6: Hypoxanthine => Xanthine. Reaction R01768 or R01769. No gene is listed for this step.
Step 7: Xanthine => Urate. Reaction R02103 or R02107. No gene is listed for this step.

[Guanine ribonucleotide degradation, GMP => Urate (module M00959, partly present)]
Step 1: GMP => Guanosine. GMP + H2O <=> Guanosine + Orthophosphate (R01227, EC 3.1.3.5). Catalysed by 5'-nucleotidase: PSM36_2457; 5'/3'-nucleotidase: surE.
Step 2: Guanosine <=> Guanine. Guanosine + Orthophosphate <=> Guanine + alpha-D-Ribose 1-phosphate (R02147, EC 2.4.2.1). Catalysed by purine-nucleoside phosphorylase: punA; purine-nucleoside/S-methyl-5'-thioadenosine phosphorylase / adenosine deaminase: PSM36_0394.
Step 3: Guanine => Xanthine. Reaction R01676. No gene is listed for this step.
Step 4: Xanthine => Urate. Reaction R02103 or R02107. No gene is listed for this step.

[Further reactions]
* AMP => Adenine. AMP + H2O <=> Adenine + D-Ribose 5-phosphate (R00182, EC 3.2.2.4). Catalysed by AMP nucleosidase: PSM36_1871.
* Adenine <=> AMP. AMP + Diphosphate <=> Adenine + 5-Phospho-alpha-D-ribose 1-diphosphate (R00190, EC 2.4.2.7). Catalysed by adenine phosphoribosyltransferase: apt (PSM36_0051).
* Adenine => Hypoxanthine. Adenine + H2O <=> Hypoxanthine + Ammonia (R01244, EC 3.5.4.2). Catalysed by adenine deaminase: ade (PSM36_2830).
* Hypoxanthine => IMP. IMP + Diphosphate <=> Hypoxanthine + 5-Phospho-alpha-D-ribose 1-diphosphate (R01132, EC 2.4.2.8). Catalysed by hypoxanthine phosphoribosyltransferase: PSM36_1001.
* dGTP => Deoxyguanosine. dGTP + H2O <=> Deoxyguanosine + Triphosphate (R01856, EC 3.1.5.1). Catalysed by dGTPase: PSM36_2589.
* dGMP => Deoxyguanosine. dGMP + H2O <=> Deoxyguanosine + Orthophosphate (R01968, EC 3.1.3.5). Catalysed by 5'-nucleotidase: PSM36_2457; 5'/3'-nucleotidase: surE.
* Deoxyguanosine <=> Guanine. Deoxyguanosine + Orthophosphate <=> Guanine + 2-Deoxy-D-ribose 1-phosphate (R01969, EC 2.4.2.1). Catalysed by purine-nucleoside phosphorylase: punA.
* Guanine => GMP. GMP + Diphosphate <=> Guanine + 5-Phospho-alpha-D-ribose 1-diphosphate (R01229, EC 2.4.2.8). Catalysed by hypoxanthine phosphoribosyltransferase: PSM36_1001.
* dGMP <=> dGDP. ATP + dGMP <=> ADP + dGDP (R02090, EC 2.7.4.8). Catalysed by guanylate kinase: gmk.
* Uracil => UMP. UMP + Diphosphate <=> Uracil + 5-Phospho-alpha-D-ribose 1-diphosphate (R00966, EC 2.4.2.9). Catalysed by uracil phosphoribosyltransferase: upp (PSM36_3392).
* UMP => Uridine. UMP + H2O <=> Uridine + Orthophosphate (R00963, EC 3.1.3.5). Catalysed by 5'-nucleotidase: PSM36_2457; 5'/3'-nucleotidase: surE.
* Uridine => UMP. ATP + Uridine <=> ADP + UMP (R00964, EC 2.7.1.48). Catalysed by uridine kinase: PSM36_2270.
* Uridine => UMP. GTP + Uridine <=> GDP + UMP (R00968, EC 2.7.1.48). Catalysed by uridine kinase: PSM36_2270.
* Uridine <=> Uracil. Uridine + Orthophosphate <=> Uracil + alpha-D-Ribose 1-phosphate (R01876, EC 2.4.2.3). Catalysed by uridine phosphorylase: PSM36_2559.
* CMP => Cytidine. CMP + H2O <=> Cytidine + Orthophosphate (R00511, EC 3.1.3.5). Catalysed by 5'-nucleotidase: PSM36_2457; 5'/3'-nucleotidase: surE.
* Cytidine => CMP. ATP + Cytidine <=> ADP + CMP (R00513, EC 2.7.1.48). Catalysed by uridine kinase: PSM36_2270.
* CMP <=> CDP. ATP + CMP <=> ADP + CDP (R00512, EC 2.7.4.25). Catalysed by CMP/dCMP kinase: cmk (PSM36_2137).
* Cytidine => CMP. GTP + Cytidine <=> GDP + CMP (R00517, EC 2.7.1.48). Catalysed by uridine kinase: PSM36_2270.
* Cytidine => Uridine. Cytidine + H2O <=> Uridine + Ammonia (R01878, EC 3.5.4.5). Catalysed by cytidine deaminase: PSM36_0700.
* dCMP => dUMP. dCMP + H2O <=> dUMP + Ammonia (R01663, EC 3.5.4.12). Catalysed by dCMP deaminase: PSM36_2634.
* dUMP => Deoxyuridine. dUMP + H2O <=> Deoxyuridine + Orthophosphate (R02102, EC 3.1.3.5). Catalysed by 5'-nucleotidase: PSM36_2457; 5'/3'-nucleotidase: surE.
* Deoxyuridine => dUMP. ATP + Deoxyuridine <=> ADP + dUMP (R02099, EC 2.7.1.21). Catalysed by thymidine kinase: tdk (PSM36_2979).
* dCMP => Deoxycytidine. dCMP + H2O <=> Deoxycytidine + Orthophosphate (R01664, EC 3.1.3.5). Catalysed by 5'-nucleotidase: PSM36_2457; 5'/3'-nucleotidase: surE.
* dCMP <=> dCDP. ATP + dCMP <=> ADP + dCDP (R01665, EC 2.7.4.25). Catalysed by CMP/dCMP kinase: cmk.
* Deoxycytidine => Deoxyuridine. Deoxycytidine + H2O <=> Deoxyuridine + Ammonia (R02485, EC 3.5.4.5). Catalysed by cytidine deaminase: PSM36_0700.
* dTMP => Thymidine. dTMP + H2O <=> Thymidine + Orthophosphate (R01569, EC 3.1.3.5). Catalysed by 5'-nucleotidase: PSM36_2457; 5'/3'-nucleotidase: surE.
* Thymidine => dTMP. ATP + Thymidine <=> ADP + dTMP (R01567, EC 2.7.1.21). Catalysed by thymidine kinase: tdk.
* dTTP => dTMP. dTTP + H2O <=> dTMP + Diphosphate (R11323, EC 3.6.1.-). Catalysed by nucleoside triphosphate pyrophosphatase: PSM36_3286.
* Adenosine <=> Adenine. Adenosine + Orthophosphate <=> Adenine + alpha-D-Ribose 1-phosphate (R01561, EC 2.4.2.1). Catalysed by purine-nucleoside phosphorylase: punA; purine-nucleoside/S-methyl-5'-thioadenosine phosphorylase / adenosine deaminase: PSM36_0394.
* Xanthine => Xanthosine 5'-phosphate. Xanthosine 5'-phosphate + Diphosphate <=> Xanthine + 5-Phospho-alpha-D-ribose 1-diphosphate (R02142, EC 2.4.2.8). Catalysed by hypoxanthine phosphoribosyltransferase: PSM36_1001.
* Xanthosine 5'-phosphate => Xanthosine. Xanthosine 5'-phosphate + H2O <=> Xanthosine + Orthophosphate (R02719, EC 3.1.3.5). Catalysed by 5'-nucleotidase: PSM36_2457; 5'/3'-nucleotidase: surE.
* Xanthosine <=> Xanthine. Xanthosine + Orthophosphate <=> Xanthine + alpha-D-Ribose 1-phosphate (R02297, EC 2.4.2.1). Catalysed by purine-nucleoside phosphorylase: punA.
* ATP => dATP. ATP + Formate <=> dATP + CO2 + H2O (R11634, EC 1.1.98.6). Catalysed by ribonucleoside-triphosphate reductase (formate): PSM36_1807.
* GTP => dGTP. GTP + Formate <=> dGTP + CO2 + H2O (R11633, EC 1.1.98.6). Catalysed by ribonucleoside-triphosphate reductase (formate): PSM36_1807.
* UTP => UMP. UTP + H2O <=> UMP + Diphosphate (R00662, EC 3.6.1.-). Catalysed by nucleoside triphosphate pyrophosphatase: PSM36_3286.
* UTP => dUTP. UTP + Formate <=> dUTP + CO2 + H2O (R11635, EC 1.1.98.6). Catalysed by ribonucleoside-triphosphate reductase (formate): PSM36_1807.
* CTP => CMP. CTP + H2O <=> CMP + Diphosphate (R00515, EC 3.6.1.-). Catalysed by nucleoside triphosphate pyrophosphatase: PSM36_3286.
* CTP => dCTP. CTP + Formate <=> dCTP + CO2 + H2O (R11636, EC 1.1.98.6). Catalysed by ribonucleoside-triphosphate reductase (formate): PSM36_1807.
* XTP => Xanthosine 5'-phosphate. XTP + H2O <=> Xanthosine 5'-phosphate + Diphosphate (R02720, EC 3.6.1.66). Catalysed by XTP/dITP diphosphohydrolase: PSM36_0226.
* dIDP <=> dITP. ATP + dIDP <=> ADP + dITP (R03530, EC 2.7.4.6). Catalysed by nucleoside-diphosphate kinase: ndk.
* dITP => 2'-Deoxyinosine 5'-phosphate. dITP + H2O <=> 2'-Deoxyinosine 5'-phosphate + Diphosphate (R03531, EC 3.6.1.66). Catalysed by XTP/dITP diphosphohydrolase: PSM36_0226.
* 2'-Deoxyinosine 5'-phosphate => Deoxyinosine. 2'-Deoxyinosine 5'-phosphate + H2O <=> Deoxyinosine + Orthophosphate (R12958, EC 3.1.3.5). Catalysed by 5'-nucleotidase: PSM36_2457; 5'/3'-nucleotidase: surE.
* Deoxyinosine <=> Hypoxanthine. Deoxyinosine + Orthophosphate <=> Hypoxanthine + 2-Deoxy-D-ribose 1-phosphate (R02748, EC 2.4.2.1). Catalysed by purine-nucleoside phosphorylase: punA.
* IDP <=> ITP. ATP + IDP <=> ADP + ITP (R00722, EC 2.7.4.6). Catalysed by nucleoside-diphosphate kinase: ndk.
* dAMP <=> dADP. ATP + dAMP <=> ADP + dADP (R01547, EC 2.7.4.3). Catalysed by adenylate kinase: adk.
* dAMP => Deoxyadenosine. dAMP + H2O <=> Deoxyadenosine + Orthophosphate (R02088, EC 3.1.3.5). Catalysed by 5'-nucleotidase: PSM36_2457; 5'/3'-nucleotidase: surE.
* Deoxyadenosine <=> Adenine. Deoxyadenosine + Orthophosphate <=> Adenine + 2-Deoxy-D-ribose 1-phosphate (R02557, EC 2.4.2.1). Catalysed by purine-nucleoside phosphorylase: punA.

[Modules complete in this genome]
* Adenine ribonucleotide biosynthesis, IMP => ADP,ATP (M00049)
* Guanine ribonucleotide biosynthesis, IMP => GDP,GTP (M00050)
* Pyrimidine ribonucleotide biosynthesis, UMP => UDP/UTP,CDP/CTP (M00052)
* Deoxyribonucleotide biosynthesis, ADP/GDP/CDP/UDP => dATP/dGTP/dCTP/dUTP (M00053)
